Path2Models BMID000000140655: Steroid hormone biosynthesis
Organism: Synechococcus sp. (strain CC9311)
3 reactions and 2 genes.
The model assigns no subsystems; reactions are grouped by the KEGG pathway of their KEGG reaction, so a group may be only a fragment of its pathway. Arrows are two-way because the pipeline did not curate directions.

1. Testosterone:NADP+ 17-oxidoreductase, EC 1.1.1.239, 1.1.1.51, 1.1.1.62, 1.1.1.63, 1.1.1.64
   H(+) + androstenedione + NADPH <=> testosterone + NADP(+)  (intracellular)
   Genes: MetaCyc_GIVP_904_MONOMER
   KEGG R01838

2. Androsterone:NADP+ oxidoreductase, EC 1.1.1.209, 1.1.1.213, 1.1.1.50
   H(+) + 5alpha-androstane-3,17-dione + NADPH <=> NADP(+) + androsterone  (intracellular)
   Genes: MetaCyc_GIVP_822_MONOMER
   KEGG R02477

3. Pregnenolone:NAD+ 3-oxidoreductase, EC 1.1.1.145, 1.1.1.51, 5.3.3.1
   H(+) + NADH(2-) + progesterone <=> pregnenolone + NAD(+)  (intracellular)
   Genes: MetaCyc_GIVP_904_MONOMER
   KEGG R02216

Genes: MetaCyc_GIVP_904_MONOMER, MetaCyc_GIVP_822_MONOMER